SRR9206067.asm1 (Gibbons-Lab/2021_microbiome_course_data): Folate biosynthesis
Organism: an organism or community that the file does not name
6 reactions and 4 genes.
The model file names no subsystems; reactions are grouped by the subsystem or pathway that their identifiers have in BiGG, VMH, KEGG or MetaCyc, so a group may be only a fragment of its pathway.

reaction | equation | compartment | EC | gene rule | PMID
DACL | 4-aminobenzoate-glutamate + H2O + H+ <-> 4-Aminobenzoate + D-Glutamate | cytosol | - | - | -
Dihydropteroate synthase | 2 Amino 4 hydroxy 6 hydroxymethyl 7 8 dihydropteridine + 4-Aminobenzoate -> Dihydropteroate + H2O | cytosol | - | k141_37_199 | -
Dihydrofolate:NAD+ oxidoreductase | Folate + H+ + Nicotinamide adenine dinucleotide - reduced -> 7,8-Dihydrofolate + Nicotinamide adenine dinucleotide | cytosol | 1.5.1.3 | k141_54_269 | -
Dihydroneopterin aldolase | Dihydroneopterin -> 2 Amino 4 hydroxy 6 hydroxymethyl 7 8 dihydropteridine + Glycolaldehyde | cytosol | - | k141_35_19 or k141_54_363 | -
5,6,7,8-Tetrahydrofolate:NAD+ oxidoreductase | Folate + 2 H+ + 2 Nicotinamide adenine dinucleotide - reduced -> 2 Nicotinamide adenine dinucleotide + 5,6,7,8-Tetrahydrofolate | cytosol | 1.5.1.3 | k141_54_269 | -
5,6,7,8-Tetrahydrofolate:NADP+ oxidoreductase | Folate + 2 H+ + 2 Nicotinamide adenine dinucleotide phosphate - reduced -> 2 Nicotinamide adenine dinucleotide phosphate + 5,6,7,8-Tetrahydrofolate | cytosol | 1.5.1.3 | k141_54_269 | -